# Other glycan degradation - Actinobacillus genomosp. 2
KEGG pathway agk00511
Organism: Actinobacillus genomosp. 2 (Prokaryotes > Bacteria > other Gammaproteobacteria > Actinobacillus)
Genes are placed on KEGG's reference pathway by orthology. The organism may not use every step.
Class: Metabolism > Glycan biosynthesis and metabolism

## Genes
  NYR60_03780: DUF4981 domain-containing protein [K01190; EC 3.2.1.23]
